One subsystem of 1496.5994.PATRIC.KEGGprot.bhi (csbl/cdifficile_diet_interactions), a genome-scale metabolic model of an organism or community that the file does not name: 41 reactions.
The model file names no subsystems; reactions are grouped by the subsystem or pathway that their identifiers have in BiGG, VMH, KEGG or MetaCyc, so a group may be only a fragment of its pathway.

1. Trans-Rxnbwi-115362.Ce.Maizeexp.Val_Val
   L-Valine [extracellular] ⇌ L-Valine [cytosol]

2. manganese transport in via permease (no H+)
   Mn2+ [extracellular] ⇌ Mn2+ [cytosol]

3. RXN0-5267.cp
   4 H+ [extracellular] ⇌ 4 H+ [cytosol]

4. magnesium transport in/out via permease (no H+), EC 1.A.35.-.-
   Mg [extracellular] ⇌ Mg [cytosol]

5. Nitrite reductase (Ubiquinol-8)
   Nitrite [extracellular] + 3 Ubiquinol-8 [extracellular] + H+ [extracellular] → 2 H2O [cytosol] + NH3 [cytosol] + 3 Ubiquinone-8 [cytosol]

6. Glucose-6-phosphate transport via phosphate antiport (periplasm)
   2 Phosphate [extracellular] + D-glucose-6-phosphate [extracellular] ⇌ 2 Phosphate [cytosol] + D-glucose-6-phosphate [cytosol]

7. D-Glucose 6-phosphate transport via proton symport
   H+ [extracellular] + D-glucose-6-phosphate [extracellular] ⇌ H+ [cytosol] + D-glucose-6-phosphate [cytosol]

8. sulfate transport exchange via proton symport
   H+ [extracellular] + Sulfite [extracellular] ⇌ H+ [cytosol] + Sulfite [cytosol]

9. Trithionate Reductase
   Trithionate [extracellular] + Ubiquinol-8 [extracellular] ⇌ Sulfite [cytosol] + H2S2O3 [cytosol] + Ubiquinone-8 [cytosol]

10. sodium proton antiporter (H:NA is 1.5)
   3 H+ [extracellular] + 2 Na+ [extracellular] ⇌ 3 H+ [cytosol] + 2 Na+ [cytosol]

11. -
   L-Glutamate [extracellular] + L-Proline [extracellular] ⇌ L-Glutamate [cytosol] + L-Proline [cytosol]

12. Cotransport of L-glutamate and H+
   2 L-Glutamate [extracellular] + 2 H+ [extracellular] ⇌ 2 L-Glutamate [cytosol] + 2 H+ [cytosol]

13. Aspartate-glutamate transporter
   L-Glutamate [extracellular] + L-Aspartate [extracellular] ⇌ L-Glutamate [cytosol] + L-Aspartate [cytosol]

14. Cotransport of L-methionine and H+
   2 L-Methionine [extracellular] + 2 H+ [extracellular] ⇌ 2 L-Methionine [cytosol] + 2 H+ [cytosol]

15. L-lysine transport via diffusion (extracellular to periplasm)
   L-Lysine [extracellular] ⇌ L-Lysine [cytosol]

16. Chloride/Proton Antiport
   2 Cl- [extracellular] + H+ [extracellular] ⇌ H+ [cytosol] + 2 Cl- [cytosol]

17. Cotransport of L-leucine and H+
   2 L-Leucine [extracellular] + 2 H+ [extracellular] ⇌ 2 H+ [cytosol] + 2 L-Leucine [cytosol]

18. tryptophan uptake
   L-Tryptophan [extracellular] ⇌ L-Tryptophan [cytosol]

19. L-tyrosine transport via diffusion (extracellular to periplasm)
   L-Tyrosine [extracellular] ⇌ L-Tyrosine [cytosol]

20. Riboflavin permease
   Riboflavin [extracellular] ⇌ Riboflavin [cytosol]

21. Cotransport of L-phenylalanine and H+
   2 L-Phenylalanine [extracellular] + 2 H+ [extracellular] ⇌ 2 L-Phenylalanine [cytosol] + 2 H+ [cytosol]

22. TRANS-RXN0-240.cp
   BIOT [extracellular] ⇌ BIOT [cytosol]

23. sucrose transport transport via diffusion (extracellular to periplasm)
   Sucrose [extracellular] ⇌ Sucrose [cytosol]

24. calcium (Ca+2) transport via diffusion (extracellular to periplasm)
   Ca2+ [extracellular] ⇌ Ca2+ [cytosol]

25. L-isoleucine transport via diffusion (extracellular to periplasm)
   L-Isoleucine [extracellular] ⇌ L-Isoleucine [cytosol]

26. Folate Transport (Plasma Membrane)
   Folate [extracellular] ⇌ Folate [cytosol]

27. Vitamin B6 Transport (Plasma Membrane)
   Pyridoxol [extracellular] ⇌ Pyridoxol [cytosol]

28. cobalt (Co+2) transport via diffusion (extracellular to periplasm)
   Co2+ [extracellular] ⇌ Co2+ [cytosol]

29. Cotransport of L-histidine and H+
   2 H+ [extracellular] + 2 L-Histidine [extracellular] ⇌ 2 H+ [cytosol] + 2 L-Histidine [cytosol]

30. L-arginine transport via diffusion (extracellular to periplasm)
   L-Arginine [extracellular] ⇌ L-Arginine [cytosol]

31. sodium independent glutamine/arginine exchange
   L-Arginine [extracellular] + L-Glutamine [extracellular] ⇌ L-Arginine [cytosol] + L-Glutamine [cytosol]

32. Nicotinamide Transport
   Nicotinamide [extracellular] ⇌ Nicotinamide [cytosol]

33. Hypoxanthine transport via diffusion (extracellular to periplasm)
   HYXN [extracellular] ⇌ HYXN [cytosol]

34. cytosine transport via diffusion (extracellular to periplasm)
   Cytosine [extracellular] ⇌ Cytosine [cytosol]

35. Cotransport of L-cysteine and H+
   2 H+ [extracellular] + 2 L-Cysteine [extracellular] ⇌ 2 H+ [cytosol] + 2 L-Cysteine [cytosol]

36. Trans-Rxnbwi-115637.Ce.Maizeexp.Asn_Asn
   H+ [extracellular] + L-Asparagine [extracellular] ⇌ H+ [cytosol] + L-Asparagine [cytosol]

37. Cotransport of L-alanine and H+
   2 L-Alanine [extracellular] + 2 H+ [extracellular] ⇌ 2 L-Alanine [cytosol] + 2 H+ [cytosol]

38. Nitrate reductase (Ubiquinol-8), EC 1.7.99.4
   H+ [extracellular] + Nitrate [extracellular] + Ubiquinol-8 [extracellular] ⇌ H2O [cytosol] + Nitrite [cytosol] + Ubiquinone-8 [cytosol]

39. Cotransport of L-serine and H+
   2 L-Serine [extracellular] + 2 H+ [extracellular] ⇌ 2 L-Serine [cytosol] + 2 H+ [cytosol]

40. Trans-Rxnbwi-115637.Ce.Maizeexp.Thr_Thr
   H+ [extracellular] + L-Threonine [extracellular] ⇌ H+ [cytosol] + L-Threonine [cytosol]

41. Cotransport of L-glycine and H+
   2 Glycine [extracellular] + 2 H+ [extracellular] ⇌ 2 Glycine [cytosol] + 2 H+ [cytosol]

Subsystem: Transport